Phenylalanine metabolism in Escherichia coli KTE165
Subsystem of AGORA2 Escherichia coli KTE165, a genome-scale metabolic model of Escherichia coli KTE165, version 2.01. It holds 21 reactions and 26 genes.

reaction | equation | compartment | EC | gene rule | PMID
3-deoxy-D-arabino-heptulosonate 7-phosphate synthetase | D-Erythrose 4-phosphate + H2O + Phosphoenolpyruvate → 2-Dehydro-3-deoxy-D-arabino-heptonate 7-phosphate + phosphate | cytosol | 4.1.2.15 | unknown genes and (A31K_RS21740 or A31K_RS08890 or A31K_RS04710) | -
3-dehydroquinate synthase | 2-Dehydro-3-deoxy-D-arabino-heptonate 7-phosphate → 3-Dehydroquinate + phosphate | cytosol | 4.2.3.4 | WP_000439850.1 or A31K_RS17945 | -
3-dehydroquinate dehydratase, irreversible | 3-Dehydroquinate → 3-Dehydroshikimate + H2O | cytosol | 4.2.1.10 | A31K_RS04765 | -
shikimate dehydrogenase | 3-Dehydroshikimate + H+ + NADPH ⇌ NADP+ + Shikimate | cytosol | 1.1.1.25 | A31K_RS18460 or A31K_RS04770 or WP_001606286.1 or WP_001607418.1 | -
shikimate:NAD+ 3-oxidoreductase | NAD+ + Shikimate ⇌ 3-Dehydroshikimate + H+ + NADH | cytosol | - | WP_001607418.1 | -
shikimate kinase | ATP + Shikimate → ADP + H+ + Shikimate 5-phosphate | cytosol | 2.7.1.71 | 1182735.3.809_1.peg | -
3-phosphoshikimate 1-carboxyvinyltransferase | Phosphoenolpyruvate + Shikimate 5-phosphate ⇌ 5-O-(1-Carboxyvinyl)-3-phosphoshikimate + phosphate | cytosol | 2.5.1.19 | 1182735.3.2847.peg | -
chorismate synthase | 5-O-(1-Carboxyvinyl)-3-phosphoshikimate → chorismate + phosphate | cytosol | 4.2.3.5 | 1182735.3.4306_9.peg | -
chorismate mutase | chorismate → Prephenate | cytosol | 5.4.99.5 | 1182735.3.7_10_13.peg or 1182735.3.8_10_23.peg | -
L-arogenate aminotransferase | L-Arogenate + 2-Oxoglutarate ⇌ L-glutamate + Prephenate | cytosol | - | A31K_RS19420 or WP_001297164.1 | -
3,4-Dihydroxy-L-phenylalanine:2-oxoglutarate aminotransferase | 2 L-dopa + 2 2-Oxoglutarate ⇌ 2 3-(4-hydroxyphenyl)pyruvate + 2 L-glutamate + O2 | cytosol | - | WP_000057123.1 | -
Phenylalanine Transaminase | 2-Oxoglutarate + L-phenylalanine ⇌ L-glutamate + keto-phenylpyruvate | cytosol | 2.6.1.1, 2.6.1.42, 2.6.1.5, 2.6.1.57, 2.6.1.58, 2.6.1.9 | 1182735.3.1534_16.peg or 1182735.3.1835_21.peg or 1182735.3.2867_21.peg or 1182735.3.3347_21.peg or 1182735.3.3955_20.peg | -
Phenylpyruvate:Oxygen Oxidoreductase (Hydroxylating, Decarboxylating) | O2 + keto-phenylpyruvate → 2-Hydroxyphenylacetate + CO2 | cytosol | 1.13.11.27 | A31K_RS13530 or A31K_RS13530 | -
L-arogenate:2-oxoglutarate aminotransferase | L-Arogenate + Oxaloacetate ⇌ L-aspartate + Prephenate | cytosol | 2.6.1.57 | 1182735.3.1534_16.peg or 1182735.3.1835_21.peg or 1182735.3.2867_21.peg or 1182735.3.3347_21.peg or 1182735.3.3955_20.peg | -
prephenate dehydratase | H+ + Prephenate → CO2 + H2O + keto-phenylpyruvate | cytosol | 4.2.1.51 | 1182735.3.7_10_13.peg | -
L-quinate:NADP+ 3-oxidoreductase | NADP+ + Quinate ⇌ 3-Dehydroquinate + H+ + NADPH | cytosol | - | WP_001607418.1 | -
Quinate:NAD+ 5-oxidoreductase | NAD+ + Quinate ⇌ 3-Dehydroquinate + H+ + NADH | cytosol | - | WP_001607418.1 | -
Phenylacetate Coenzyme A Ligase | ATP + CoA + phenylacetate → AMP + phenylacetyl-CoA(4-) + Diphosphate | cytosol | 6.2.1.30 | - | -
predicted multicomponent oxygenase/reductase subunit for phenylacetic acid degradation | H2O + O2 + phenylacetyl-CoA(4-) → cis-dihydrodiol derivative of phenylacetyl-CoA | cytosol | 1.14.13.149 | - | -
Beta-ketoadipyl-CoA thiolase | CoA + cis-dihydrodiol derivative of phenylacetyl-CoA + H2O → Acetyl-CoA + 3-hydroxyadipyl-CoA | cytosol | 2.3.1.16 | - | -
L-Phenylalanine Carboxy-Lyase | H+ + L-phenylalanine → CO2 + 2-phenylethanamine | cytosol | 4.1.1.28, 4.1.1.53 | WP_001005579.1 or A31K_RS14945 | -

Genes: 1182735.3.7_10_13.peg, 1182735.3.8_10_23.peg, 1182735.3.4306_9.peg, A31K_RS21740, A31K_RS08890, A31K_RS04710, WP_000057123.1, WP_000439850.1, A31K_RS17945, A31K_RS04765, A31K_RS19420, WP_001297164.1, 1182735.3.1534_16.peg, 1182735.3.1835_21.peg, 1182735.3.2867_21.peg, 1182735.3.3347_21.peg, 1182735.3.3955_20.peg, WP_001005579.1, A31K_RS14945, A31K_RS13530, 1182735.3.2847.peg, WP_001607418.1, A31K_RS18460, A31K_RS04770, WP_001606286.1, 1182735.3.809_1.peg